# Glyoxylate and dicarboxylate metabolism - Streptococcus iniae SF1
KEGG pathway sik00630
Organism: Streptococcus iniae SF1 (Prokaryotes > Bacteria > Bacilli > Streptococcus)
The steps and any description are KEGG's general ones. This genome's genes are matched to them by orthology.
Class: Metabolism > Carbohydrate metabolism

## Reactions
* 2-Phosphoglycolate => Glycolate. 2-Phosphoglycolate + H2O <=> Glycolate + Orthophosphate (R01334, EC 3.1.3.18). Catalysed by phosphoglycolate phosphatase: K710_2191.
* Glycine => L-Serine. 5,10-Methylenetetrahydrofolate + Glycine + H2O <=> Tetrahydrofolate + L-Serine (R00945, EC 2.1.2.1). Catalysed by glycine hydroxymethyltransferase: K710_1073.
* Glycine => Ammonia. Glycine + Tetrahydrofolate + NAD+ <=> 5,10-Methylenetetrahydrofolate + Ammonia + CO2 + NADH + H+ (R01221, EC 1.4.1.27). Catalysed by dihydrolipoyl dehydrogenase: K710_0785.
* L-Glutamate => L-Glutamine. ATP + L-Glutamate + Ammonia <=> ADP + Orthophosphate + L-Glutamine (R00253, EC 6.3.1.2). Catalysed by glutamine synthetase: K710_1904.
* D-Glycerate => 2-Phospho-D-glycerate. D-Glycerate + ATP <=> 2-Phospho-D-glycerate + ADP (R08572, EC 2.7.1.165). Catalysed by glycerate 2-kinase: K710_2040.
* 4-Hydroxy-2-oxoglutarate <=> Pyruvate + Glyoxylate (R00470, EC 4.1.3.42). Catalysed by 2-dehydro-3-deoxyphosphogluconate aldolase / (4S)-4-hydroxy-2-oxoglutarate aldolase: K710_0206, K710_0670.
